A KEGG organism pathway
Organism: Mycoavidus cysteinexigens (Prokaryotes > Bacteria > Betaproteobacteria > Mycoavidus) (part 2 of 2)
Genes are placed on KEGG's reference pathway by orthology. The organism may not use every step.

Further reactions:
- Glycine <=> Ammonia. Glycine + Tetrahydrofolate + NAD+ <=> 5,10-Methylenetetrahydrofolate + Ammonia + CO2 + NADH + H+ (R01221, EC 1.4.1.27). Catalysed by glycine cleavage system P protein (glycine dehydrogenase): MCB1EB_1948; dihydrolipoyl dehydrogenase: MCB1EB_1092, MCB1EB_1174; glycine cleavage system T protein (aminomethyltransferase): MCB1EB_1950; glycine cleavage system H protein: MCB1EB_1949.
- Demethylmenaquinol <=> Menaquinol. Demethylmenaquinol + S-Adenosyl-L-methionine <=> Menaquinol + S-Adenosyl-L-homocysteine (R09736, EC 2.1.1.163). Catalysed by demethylmenaquinone methyltransferase / 2-methoxy-6-polyprenyl-1,4-benzoquinol methylase: MCB1EB_0773.
- D-Fructose 6-phosphate <=> D-Mannose 6-phosphate. D-Mannose 6-phosphate <=> D-Fructose 6-phosphate (R00772, EC 5.3.1.8). Catalysed by glucose/mannose-6-phosphate isomerase: MCB1EB_0917.
- D-Mannose 6-phosphate <=> D-Mannose 1-phosphate (R01818, EC 5.4.2.8). Catalysed by phosphomannomutase / phosphoglucomutase: MCB1EB_1779.
- Uroporphyrinogen III <=> Precorrin 2. 2 S-Adenosyl-L-methionine + Uroporphyrinogen III <=> 2 S-Adenosyl-L-homocysteine + Precorrin 2 (R03194, EC 2.1.1.107). Catalysed by uroporphyrin-III C-methyltransferase: MCB1EB_1125.
- Anthraniloyl-CoA <=> 2-Methylquinolin-4-ol. Anthraniloyl-CoA + 2 Malonyl-CoA <=> 2-Methylquinolin-4-ol + 3 CO2 + 3 CoA (R12049, EC 2.3.1.-). Catalysed by acyl carrier protein: MCB1EB_0639, MCB1EB_1186.
- Indoleglycerol phosphate <=> Indole. Indoleglycerol phosphate <=> Indole + D-Glyceraldehyde 3-phosphate (R02340, EC 4.2.1.20). Catalysed by tryptophan synthase alpha chain: MCB1EB_1859; tryptophan synthase beta chain: MCB1EB_1860.
- L-Methionine <=> S-Adenosyl-L-methionine. Orthophosphate + Diphosphate + S-Adenosyl-L-methionine <=> ATP + L-Methionine + H2O (R00177, EC 2.5.1.6). Catalysed by S-adenosylmethionine synthetase: MCB1EB_0073.
- Prephenate <=> L-Arogenate. Oxaloacetate + L-Arogenate <=> L-Aspartate + Prephenate (R01731, EC 2.6.1.57). Catalysed by aromatic-amino-acid transaminase: MCB1EB_0487.
- L-Arogenate <=> L-Phenylalanine. L-Arogenate <=> L-Phenylalanine + H2O + CO2 (R00691, EC 4.2.1.51). Catalysed by chorismate mutase / prephenate dehydratase: MCB1EB_1762.
- trans,trans-Farnesyl diphosphate <=> di-trans,poly-cis-Undecaprenyl diphosphate. trans,trans-Farnesyl diphosphate + 8 Isopentenyl diphosphate <=> di-trans,poly-cis-Undecaprenyl diphosphate + 8 Diphosphate (R06447, EC 2.5.1.31). Catalysed by undecaprenyl diphosphate synthase: MCB1EB_0854.
- trans,trans-Farnesyl diphosphate <=> all-trans-Octaprenyl diphosphate. trans,trans-Farnesyl diphosphate + 5 Isopentenyl diphosphate <=> all-trans-Octaprenyl diphosphate + 5 Diphosphate (R09248, EC 2.5.1.90). Catalysed by octaprenyl-diphosphate synthase: MCB1EB_0217.
- S-Farnesyl protein <=> Protein C-terminal S-farnesyl-L-cysteine. S-Farnesyl protein + H2O <=> Protein C-terminal S-farnesyl-L-cysteine + Peptide (R09845, EC 3.4.24.84). Catalysed by STE24 endopeptidase: MCB1EB_0838.
- Acyl-carrier protein + Malonyl-CoA <=> Malonyl-[acyl-carrier protein]. Malonyl-CoA + Acyl-carrier protein <=> CoA + Malonyl-[acyl-carrier protein] (R01626, EC 2.3.1.39). Catalysed by [acyl-carrier-protein] S-malonyltransferase: MCB1EB_0637.
- Acetyl-CoA <=> Malonyl-CoA. ATP + Acetyl-CoA + HCO3- <=> ADP + Orthophosphate + Malonyl-CoA (R00742, EC 6.4.1.2). Catalysed by acetyl-CoA carboxylase, biotin carboxylase subunit: MCB1EB_1901; acetyl-CoA carboxylase carboxyl transferase subunit alpha: MCB1EB_1077; acetyl-CoA carboxylase carboxyl transferase subunit beta: MCB1EB_1858; acetyl-CoA carboxylase biotin carboxyl carrier protein: MCB1EB_1900.
- Propanoyl-CoA + Acetyl-CoA <=> 2-Methylacetoacetyl-CoA. Propanoyl-CoA + Acetyl-CoA <=> CoA + 2-Methylacetoacetyl-CoA (R00927, EC 2.3.1.16). Catalysed by acetyl-CoA acyltransferase: MCB1EB_0365.
- Malonyl-CoA <=> Dodecanoyl-[acyl-carrier protein]. Malonyl-CoA + Acetyl-CoA <=> Dodecanoyl-[acyl-carrier protein] (R11671). Catalysed by 3-oxoacyl-[acyl-carrier protein] reductase: MCB1EB_0638, MCB1EB_1192; enoyl-[acyl-carrier protein] reductase I: MCB1EB_1241; [acyl-carrier-protein] S-malonyltransferase: MCB1EB_0637.
- Pyruvate <=> Phosphoenolpyruvate. ATP + Pyruvate + H2O <=> AMP + Phosphoenolpyruvate + Orthophosphate (R00199, EC 2.7.9.2). Catalysed by pyruvate, water dikinase: MCB1EB_0867.
- Pyruvate <=> Acetyl-CoA. Pyruvate + CoA + NAD+ <=> Acetyl-CoA + CO2 + NADH + H+ (R00209, EC 1.2.1.104). Catalysed by pyruvate dehydrogenase E1 component: MCB1EB_1176; dihydrolipoyl dehydrogenase: MCB1EB_1092, MCB1EB_1174; pyruvate dehydrogenase E2 component (dihydrolipoyllysine-residue acetyltransferase): MCB1EB_1175.
- 4-Coumarate <=> 4-Hydroxystyrene. 4-Coumarate <=> 4-Hydroxystyrene + CO2 (R02952, EC 4.1.1.102). Catalysed by flavin prenyltransferase: MCB1EB_0376.
- L-Tyrosine <=> 3-(4-Hydroxyphenyl)pyruvate. L-Tyrosine + 2-Oxoglutarate <=> 3-(4-Hydroxyphenyl)pyruvate + L-Glutamate (R00734, EC 2.6.1.57, 2.6.1.9). Catalysed by histidinol-phosphate aminotransferase: MCB1EB_0291; aromatic-amino-acid transaminase: MCB1EB_0487.
- Dimethylallyl diphosphate <=> tRNA containing 6-isopentenyladenosine. Dimethylallyl diphosphate + tRNA adenine <=> Diphosphate + tRNA containing 6-isopentenyladenosine (R01122, EC 2.5.1.75). Catalysed by tRNA dimethylallyltransferase: MCB1EB_2171.
- Dimethylallyl diphosphate <=> 1-Hydroxy-2-methyl-2-butenyl 4-diphosphate. Dimethylallyl diphosphate + 2 Oxidized ferredoxin + H2O <=> 1-Hydroxy-2-methyl-2-butenyl 4-diphosphate + 2 Reduced ferredoxin + 2 H+ (R08210, EC 1.17.7.4). Catalysed by 4-hydroxy-3-methylbut-2-en-1-yl diphosphate reductase: MCB1EB_2094.
- L-Valine <=> 3-Methyl-2-oxobutanoic acid. L-Valine + Pyruvate <=> 3-Methyl-2-oxobutanoic acid + L-Alanine (R01215, EC 2.6.1.66). Catalysed by alanine-synthesizing transaminase: MCB1EB_0474.
- 2-Oxoglutarate <=> Succinyl-CoA. 2-Oxoglutarate + CoA + NAD+ <=> Succinyl-CoA + CO2 + NADH + H+ (R08549, EC 1.2.1.105). Catalysed by 2-oxoglutarate dehydrogenase E1 component: MCB1EB_1094; dihydrolipoyl dehydrogenase: MCB1EB_1092, MCB1EB_1174; 2-oxoglutarate dehydrogenase E2 component (dihydrolipoamide succinyltransferase): MCB1EB_1093.
- L-Glutamate <=> L-Glutamyl 5-phosphate. ATP + L-Glutamate <=> ADP + L-Glutamyl 5-phosphate (R00239, EC 2.7.2.11). Catalysed by glutamate 5-kinase: MCB1EB_1916.
- L-Glutamate <=> N-Acetyl-L-glutamate. Acetyl-CoA + L-Glutamate <=> CoA + N-Acetyl-L-glutamate (R00259, EC 2.3.1.1). Catalysed by glutamate N-acetyltransferase / amino-acid N-acetyltransferase: MCB1EB_0207; amino-acid N-acetyltransferase: MCB1EB_0165.
- N-Acetyl-L-glutamate <=> N-Acetyl-L-glutamate 5-phosphate. ATP + N-Acetyl-L-glutamate <=> ADP + N-Acetyl-L-glutamate 5-phosphate (R02649, EC 2.7.2.8). Catalysed by acetylglutamate kinase: MCB1EB_2274.
- Uroporphyrinogen I <=> Coproporphyrinogen I. Uroporphyrinogen I <=> Coproporphyrinogen I + 4 CO2 (R04972, EC 4.1.1.37). Catalysed by uroporphyrinogen decarboxylase: MCB1EB_0041.
- Heme <=> Heme O. Heme + H2O + trans,trans-Farnesyl diphosphate <=> Heme O + Diphosphate (R07411, EC 2.5.1.141). Catalysed by heme o synthase: MCB1EB_2125.
- Heme O <=> Heme A. Heme O + H2O + 2 Acceptor <=> Heme A + 2 Reduced acceptor (R07412, EC 1.17.99.9). Catalysed by heme a synthase: MCB1EB_2126.
- 3-Phospho-D-glycerate <=> 3-Phospho-D-glyceroyl phosphate. ATP + 3-Phospho-D-glycerate <=> ADP + 3-Phospho-D-glyceroyl phosphate (R01512, EC 2.7.2.3). Catalysed by phosphoglycerate kinase: MCB1EB_1970.
- 3-Phospho-D-glycerate <=> 3-Phosphonooxypyruvate. 3-Phospho-D-glycerate + NAD+ <=> 3-Phosphonooxypyruvate + NADH + H+ (R01513, EC 1.1.1.95). Catalysed by D-3-phosphoglycerate dehydrogenase / 2-oxoglutarate reductase: MCB1EB_2191.
- L-Serine <=> Pyruvate. L-Serine <=> Pyruvate + Ammonia (R00220, EC 4.3.1.19). Catalysed by threonine dehydratase: MCB1EB_0769.
- L-Serine <=> O-Phospho-L-serine. O-Phospho-L-serine + H2O <=> L-Serine + Orthophosphate (R00582, EC 3.1.3.3). Catalysed by phosphoserine phosphatase: MCB1EB_1400.
- O-Phospho-L-serine <=> 3-Phosphonooxypyruvate. O-Phospho-L-serine + 2-Oxoglutarate <=> 3-Phosphonooxypyruvate + L-Glutamate (R04173, EC 2.6.1.52). Catalysed by phosphoserine aminotransferase: MCB1EB_1763.
- L-Cystathionine <=> L-Homocysteine. L-Cystathionine + H2O <=> L-Homocysteine + Ammonia + Pyruvate (R01286, EC 4.4.1.13). Catalysed by cysteine-S-conjugate beta-lyase: MCB1EB_1401.
- L-Homocysteine <=> L-Methionine. 5-Methyltetrahydrofolate + L-Homocysteine <=> Tetrahydrofolate + L-Methionine (R00946, EC 2.1.1.13). Catalysed by 5-methyltetrahydrofolate--homocysteine methyltransferase: MCB1EB_2205, MCB1EB_2206.
- 2-(2'-Methylthio)ethylmalic acid <=> 3-(2'-Methylthio)ethylmalic acid (R08620, EC 4.2.1.170). Catalysed by 3-isopropylmalate/(R)-2-methylmalate dehydratase large subunit: MCB1EB_2194.
- 2-Oxo-5-methylthiopentanoic acid <=> Homomethionine. 2-Oxo-5-methylthiopentanoic acid + L-Amino acid <=> Homomethionine + 2-Oxo acid (R08622, EC 2.6.1.-). Catalysed by branched-chain amino acid aminotransferase: MCB1EB_1971.
- L-Homocysteine <=> L-Methionine. 5-Methyltetrahydropteroyltri-L-glutamate + L-Homocysteine <=> Tetrahydropteroyltri-L-glutamate + L-Methionine (R04405, EC 2.1.1.14). Catalysed by 5-methyltetrahydropteroyltriglutamate--homocysteine methyltransferase: MCB1EB_0803.
- 2-Phospho-D-glycerate <=> Phosphoenolpyruvate. 2-Phospho-D-glycerate <=> Phosphoenolpyruvate + H2O (R00658, EC 4.2.1.11). Catalysed by enolase 1/2/3: MCB1EB_1662.
- 2-Phospho-D-glycerate <=> 3-Phospho-D-glycerate (R01518, EC 5.4.2.11). Catalysed by 2,3-bisphosphoglycerate-dependent phosphoglycerate mutase: MCB1EB_2140.
- Ammonia <=> L-Glutamine. L-Glutamine + H2O <=> L-Glutamate + Ammonia (R00256, EC 6.3.5.5). Catalysed by carbamoyl-phosphate synthase large subunit: MCB1EB_2073; carbamoyl-phosphate synthase small subunit: MCB1EB_2074.
- L-Proline <=> (S)-1-Pyrroline-5-carboxylate. L-Proline + NAD+ <=> (S)-1-Pyrroline-5-carboxylate + NADH + H+ (R01248, EC 1.5.1.2). Catalysed by pyrroline-5-carboxylate reductase: MCB1EB_0102.
- L-Proline <=> (S)-1-Pyrroline-5-carboxylate. L-Proline + NADP+ <=> (S)-1-Pyrroline-5-carboxylate + NADPH + H+ (R01251, EC 1.5.1.2). Catalysed by pyrroline-5-carboxylate reductase: MCB1EB_0102.
- L-Proline <=> (S)-1-Pyrroline-5-carboxylate. L-Proline + Quinone <=> (S)-1-Pyrroline-5-carboxylate + Hydroquinone (R01253, EC 1.5.5.2). Catalysed by RHH-type transcriptional regulator, proline utilization regulon repressor / proline dehydrogenase / delta 1-pyrroline-5-carboxylate dehydrogenase: MCB1EB_0043.
- Links Triacylglycerol and 1,2-Diacyl-sn-glycerol. Triacylglycerol + H2O <=> 1,2-Diacyl-sn-glycerol + Fatty acid (R02250, EC 3.1.1.3). Catalysed by triacylglycerol lipase: MCB1EB_1771.
- CDP-diacylglycerol <=> Phosphatidylserine. CDP-diacylglycerol + L-Serine <=> CMP + Phosphatidylserine (R01800, EC 2.7.8.8). Catalysed by CDP-diacylglycerol---serine O-phosphatidyltransferase: MCB1EB_1111.
- Phosphatidylserine <=> Phosphatidylethanolamine. Phosphatidylserine <=> Phosphatidylethanolamine + CO2 (R02055, EC 4.1.1.65). Catalysed by phosphatidylserine decarboxylase: MCB1EB_1112.
- Phosphatidate <=> CDP-diacylglycerol. CTP + Phosphatidate <=> Diphosphate + CDP-diacylglycerol (R01799, EC 2.7.7.41). Catalysed by phosphatidate cytidylyltransferase: MCB1EB_0855.
- Phosphatidate <=> 1-Acyl-sn-glycerol 3-phosphate. Phosphatidate + CoA <=> 1-Acyl-sn-glycerol 3-phosphate + Acyl-CoA (R02241, EC 2.3.1.51). Catalysed by 1-acyl-sn-glycerol-3-phosphate acyltransferase: MCB1EB_0522, MCB1EB_1932.
- 1,2-Diacyl-sn-glycerol <=> Phosphatidate. ATP + 1,2-Diacyl-sn-glycerol <=> ADP + Phosphatidate (R02240, EC 2.7.1.107). Catalysed by diacylglycerol kinase (ATP): MCB1EB_1089.
- ADP <=> ATP. ATP + NDP <=> ADP + Nucleoside triphosphate (R00331, EC 2.7.4.6). Catalysed by nucleoside-diphosphate kinase: MCB1EB_0729.
- L-Glutamate 5-semialdehyde <=> L-Glutamyl 5-phosphate. L-Glutamate 5-semialdehyde + Orthophosphate + NADP+ <=> L-Glutamyl 5-phosphate + NADPH + H+ (R03313, EC 1.2.1.41). Catalysed by glutamate-5-semialdehyde dehydrogenase: MCB1EB_2000.
- N-Acetyl-L-glutamate 5-semialdehyde <=> N-Acetyl-L-glutamate 5-phosphate. N-Acetyl-L-glutamate 5-semialdehyde + Orthophosphate + NADP+ <=> N-Acetyl-L-glutamate 5-phosphate + NADPH + H+ (R03443, EC 1.2.1.38). Catalysed by N-acetyl-gamma-glutamyl-phosphate reductase: MCB1EB_0091.
- sn-Glycerol 3-phosphate <=> Glycerone phosphate. sn-Glycerol 3-phosphate + NAD+ <=> Glycerone phosphate + NADH + H+ (R00842, EC 1.1.1.94). Catalysed by glycerol-3-phosphate dehydrogenase (NAD(P)+): MCB1EB_2136.
- sn-Glycerol 3-phosphate <=> Glycerone phosphate. sn-Glycerol 3-phosphate + NADP+ <=> Glycerone phosphate + NADPH + H+ (R00844, EC 1.1.1.94). Catalysed by glycerol-3-phosphate dehydrogenase (NAD(P)+): MCB1EB_2136.
- sn-Glycerol 3-phosphate <=> 1-Acyl-sn-glycerol 3-phosphate. Acyl phosphate + sn-Glycerol 3-phosphate <=> 1-Acyl-sn-glycerol 3-phosphate + Orthophosphate (R12241, EC 2.3.1.275). Catalysed by acyl phosphate:glycerol-3-phosphate acyltransferase: MCB1EB_2160.
- D-Ribulose 5-phosphate <=> D-Xylulose 5-phosphate (R01529, EC 5.1.3.1). Catalysed by ribulose-phosphate 3-epimerase: MCB1EB_0350.
- 2-Polyprenyl-6-methoxyphenol <=> 2-Polyprenyl-6-methoxy-1,4-benzoquinone. 2-Polyprenyl-6-methoxyphenol + Oxygen <=> 2-Polyprenyl-6-methoxy-1,4-benzoquinone + H2O (R08773, EC 1.14.13.-). Catalysed by 2-octaprenyl-6-methoxyphenol hydroxylase: MCB1EB_1940.
- 2-Polyprenyl-6-methoxy-1,4-benzoquinone <=> 2-Polyprenyl-3-methyl-6-methoxy-1,4-benzoquinone. 2-Polyprenyl-6-methoxy-1,4-benzoquinone + S-Adenosyl-L-methionine <=> 2-Polyprenyl-3-methyl-6-methoxy-1,4-benzoquinone + S-Adenosyl-L-homocysteine (R08774). Catalysed by demethylmenaquinone methyltransferase / 2-methoxy-6-polyprenyl-1,4-benzoquinol methylase: MCB1EB_0773.
- 2-Polyprenyl-3-methyl-6-methoxy-1,4-benzoquinone <=> 2-Polyprenyl-3-methyl-5-hydroxy-6-methoxy-1,4-benzoquinone. 2-Polyprenyl-3-methyl-6-methoxy-1,4-benzoquinone + Reduced acceptor + Oxygen <=> 2-Polyprenyl-3-methyl-5-hydroxy-6-methoxy-1,4-benzoquinone + Acceptor + H2O (R08775, EC 1.14.13.-). Catalysed by 3-demethoxyubiquinol 3-hydroxylase: MCB1EB_2055.
- D-Fructose 1,6-bisphosphate <=> Glycerone phosphate + D-Glyceraldehyde 3-phosphate (R01068, EC 4.1.2.13). Catalysed by fructose-bisphosphate aldolase, class II: MCB1EB_1969.
- D-Glyceraldehyde 3-phosphate <=> Glycerone phosphate (R01015, EC 5.3.1.1). Catalysed by triosephosphate isomerase (TIM): MCB1EB_1694.
- D-Glyceraldehyde 3-phosphate <=> 3-Phospho-D-glyceroyl phosphate. D-Glyceraldehyde 3-phosphate + Orthophosphate + NAD+ <=> 3-Phospho-D-glyceroyl phosphate + NADH + H+ (R01061, EC 1.2.1.12). Catalysed by glyceraldehyde 3-phosphate dehydrogenase (phosphorylating): MCB1EB_2008.
- D-Glyceraldehyde 3-phosphate + D-Fructose 6-phosphate <=> D-Erythrose 4-phosphate + D-Xylulose 5-phosphate. D-Fructose 6-phosphate + D-Glyceraldehyde 3-phosphate <=> D-Erythrose 4-phosphate + D-Xylulose 5-phosphate (R01067, EC 2.2.1.1). Catalysed by transketolase: MCB1EB_2009.
- D-Glyceraldehyde 3-phosphate + Sedoheptulose 7-phosphate <=> D-Xylulose 5-phosphate + D-Ribose 5-phosphate. Sedoheptulose 7-phosphate + D-Glyceraldehyde 3-phosphate <=> D-Ribose 5-phosphate + D-Xylulose 5-phosphate (R01641, EC 2.2.1.1). Catalysed by transketolase: MCB1EB_2009.
- D-Ribose 5-phosphate <=> 5-Phospho-alpha-D-ribose 1-diphosphate. ATP + D-Ribose 5-phosphate <=> AMP + 5-Phospho-alpha-D-ribose 1-diphosphate (R01049, EC 2.7.6.1). Catalysed by ribose-phosphate pyrophosphokinase: MCB1EB_0723.
- D-Ribose 5-phosphate <=> D-Ribulose 5-phosphate (R01056, EC 5.3.1.6). Catalysed by ribose 5-phosphate isomerase A: MCB1EB_1405.
- D-Glyceraldehyde 3-phosphate + Sedoheptulose 7-phosphate <=> D-Erythrose 4-phosphate + D-Fructose 6-phosphate. Sedoheptulose 7-phosphate + D-Glyceraldehyde 3-phosphate <=> D-Erythrose 4-phosphate + D-Fructose 6-phosphate (R08575, EC 2.2.1.2). Catalysed by transaldolase: MCB1EB_0504, MCB1EB_0992.
- D-Fructose 6-phosphate <=> D-Fructose 1,6-bisphosphate. D-Fructose 1,6-bisphosphate + H2O <=> D-Fructose 6-phosphate + Orthophosphate (R00762, EC 3.1.3.11). Catalysed by fructose-1,6-bisphosphatase I: MCB1EB_0695.
- 2-Oxoadipate <=> Glutaryl-CoA. 2-Oxoadipate + CoA + NAD+ <=> Glutaryl-CoA + CO2 + NADH + H+ (R01933, EC 1.2.1.-). Catalysed by dihydrolipoyl dehydrogenase: MCB1EB_1092, MCB1EB_1174; 2-oxoglutarate dehydrogenase E2 component (dihydrolipoamide succinyltransferase): MCB1EB_1093.
- Indole <=> L-Tryptophan. L-Serine + Indole <=> L-Tryptophan + H2O (R00674, EC 4.2.1.20). Catalysed by tryptophan synthase alpha chain: MCB1EB_1859; tryptophan synthase beta chain: MCB1EB_1860.
- L-Arginine <=> Agmatine. L-Arginine <=> Agmatine + CO2 (R00566, EC 4.1.1.19). Catalysed by arginine decarboxylase: MCB1EB_1130.
- Prephenate <=> 3-(4-Hydroxyphenyl)pyruvate. Prephenate + NAD+ <=> 3-(4-Hydroxyphenyl)pyruvate + CO2 + NADH + H+ (R01728, EC 1.3.1.12). Catalysed by prephenate dehydrogenase: MCB1EB_1761.
- Isocitrate <=> Oxalosuccinate. Isocitrate + NADP+ <=> Oxalosuccinate + NADPH + H+ (R01899, EC 1.1.1.42). Catalysed by isocitrate dehydrogenase: MCB1EB_2144.
- Oxalosuccinate <=> 2-Oxoglutarate. Oxalosuccinate <=> 2-Oxoglutarate + CO2 (R00268, EC 1.1.1.42). Catalysed by isocitrate dehydrogenase: MCB1EB_2144.
- (S)-Malate <=> Fumarate. (S)-Malate <=> Fumarate + H2O (R01082, EC 4.2.1.2). Catalysed by fumarate hydratase, class II: MCB1EB_0040.
- D-Glucose 1-phosphate <=> alpha-D-Glucose 6-phosphate (R00959, EC 5.4.2.2). Catalysed by phosphomannomutase / phosphoglucomutase: MCB1EB_1779.
- alpha-D-Glucose 6-phosphate <=> beta-D-Glucose 6-phosphate (R02739, EC 5.3.1.9). Catalysed by glucose-6-phosphate isomerase: MCB1EB_1257; glucose/mannose-6-phosphate isomerase: MCB1EB_0917.
- alpha-D-Glucose 6-phosphate <=> beta-D-Fructose 6-phosphate (R02740, EC 5.3.1.9). Catalysed by glucose-6-phosphate isomerase: MCB1EB_1257; glucose/mannose-6-phosphate isomerase: MCB1EB_0917.
- alpha-D-Glucose 6-phosphate <=> D-Fructose 6-phosphate (R13199, EC 5.3.1.9). Catalysed by glucose-6-phosphate isomerase: MCB1EB_1257; glucose/mannose-6-phosphate isomerase: MCB1EB_0917.
- D-Glucose 1-phosphate <=> D-Glucose 6-phosphate (R08639, EC 5.4.2.2). Catalysed by phosphomannomutase / phosphoglucomutase: MCB1EB_1779.
- D-Glucose 6-phosphate <=> D-Fructose 6-phosphate (R00771, EC 5.3.1.9). Catalysed by glucose-6-phosphate isomerase: MCB1EB_1257; glucose/mannose-6-phosphate isomerase: MCB1EB_0917.
- 1D-myo-Inositol 3-phosphate <=> myo-Inositol. 1D-myo-Inositol 3-phosphate + H2O <=> myo-Inositol + Orthophosphate (R01187, EC 3.1.3.25). Catalysed by myo-inositol-1(or 4)-monophosphatase: MCB1EB_1088.
- L-Homoserine <=> O-Succinyl-L-homoserine. Succinyl-CoA + L-Homoserine <=> CoA + O-Succinyl-L-homoserine (R01777, EC 2.3.1.46). Catalysed by homoserine O-acetyltransferase/O-succinyltransferase: MCB1EB_2273.
- Succinate <=> Succinyl-CoA. ATP + Succinate + CoA <=> ADP + Orthophosphate + Succinyl-CoA (R00405, EC 6.2.1.5). Catalysed by succinyl-CoA synthetase alpha subunit: MCB1EB_1980; succinyl-CoA synthetase beta subunit: MCB1EB_1981.
- Succinate <=> Fumarate. Quinone + Succinate <=> Hydroquinone + Fumarate (R02164, EC 1.3.5.1). Catalysed by succinate dehydrogenase flavoprotein subunit: MCB1EB_1868; succinate dehydrogenase iron-sulfur subunit: MCB1EB_1867; succinate dehydrogenase membrane anchor subunit: MCB1EB_1869.
- L-Threonine <=> 2-Oxobutanoate. L-Threonine <=> 2-Oxobutanoate + Ammonia (R00996, EC 4.3.1.19). Catalysed by threonine dehydratase: MCB1EB_0769.
- Fe-coproporphyrin III <=> Coproporphyrin III. Fe-coproporphyrin III + 2 H+ <=> Coproporphyrin III + Fe2+ (R11329, EC 4.99.1.9). Catalysed by protoporphyrin/coproporphyrin ferrochelatase: MCB1EB_0112.
- Aminofructose 6-phosphate <=> Iminoerythrose 4-phosphate. Aminofructose 6-phosphate + D-Ribose 5-phosphate <=> Iminoerythrose 4-phosphate + Sedoheptulose 7-phosphate (R06590, EC 2.2.1.1). Catalysed by transketolase: MCB1EB_2009.
- AMP <=> ADP. ATP + AMP <=> 2 ADP (R00127, EC 2.7.4.3). Catalysed by adenylate kinase: MCB1EB_2152.
- IMP <=> 1-(5'-Phosphoribosyl)-5-formamido-4-imidazolecarboxamide. IMP + H2O <=> 1-(5'-Phosphoribosyl)-5-formamido-4-imidazolecarboxamide (R01127, EC 3.5.4.10). Catalysed by phosphoribosylaminoimidazolecarboxamide formyltransferase / IMP cyclohydrolase: MCB1EB_1942.
- IMP <=> Xanthosine 5'-phosphate. IMP + NAD+ + H2O <=> Xanthosine 5'-phosphate + NADH + H+ (R01130, EC 1.1.1.205). Catalysed by IMP dehydrogenase: MCB1EB_0875.
- Xanthosine 5'-phosphate <=> Xanthosine. Xanthosine 5'-phosphate + H2O <=> Xanthosine + Orthophosphate (R02719, EC 3.1.3.5). Catalysed by 5'/3'-nucleotidase: MCB1EB_0506.
- L-Asparagine <=> L-Aspartate. L-Asparagine + H2O <=> L-Aspartate + Ammonia (R00485, EC 3.5.1.1). Catalysed by L-asparaginase: MCB1EB_0849.
- L-Asparagine <=> L-Aspartate. ATP + L-Aspartate + L-Glutamine + H2O <=> AMP + Diphosphate + L-Asparagine + L-Glutamate (R00578, EC 6.3.5.4). Catalysed by asparagine synthase (glutamine-hydrolysing): MCB1EB_1134.
- 5-Phosphoribosylamine <=> 5-Phospho-alpha-D-ribose 1-diphosphate. 5-Phosphoribosylamine + Diphosphate + L-Glutamate <=> L-Glutamine + 5-Phospho-alpha-D-ribose 1-diphosphate + H2O (R01072, EC 2.4.2.14). Catalysed by amidophosphoribosyltransferase: MCB1EB_1854.
- L-Leucine <=> 4-Methyl-2-oxopentanoate. L-Leucine + 2-Oxoglutarate <=> 4-Methyl-2-oxopentanoate + L-Glutamate (R01090, EC 2.6.1.42). Catalysed by branched-chain amino acid aminotransferase: MCB1EB_1971.
- Apo-[acyl-carrier protein] <=> Acyl-carrier protein. CoA + Apo-[acyl-carrier protein] <=> Adenosine 3',5'-bisphosphate + Acyl-carrier protein (R01625, EC 2.7.8.7). Catalysed by holo-[acyl-carrier protein] synthase: MCB1EB_0655.
- N-Acetylornithine <=> N-Acetyl-L-glutamate 5-semialdehyde. N-Acetylornithine + 2-Oxoglutarate <=> N-Acetyl-L-glutamate 5-semialdehyde + L-Glutamate (R02283, EC 2.6.1.11). Catalysed by acetylornithine/N-succinyldiaminopimelate aminotransferase: MCB1EB_0372.
- 5-Phosphoribosylamine <=> 5'-Phosphoribosylglycinamide. ATP + 5-Phosphoribosylamine + Glycine <=> ADP + Orthophosphate + 5'-Phosphoribosylglycinamide (R04144, EC 6.3.4.13). Catalysed by phosphoribosylamine---glycine ligase: MCB1EB_0934.
- 5'-Phosphoribosylglycinamide <=> 5'-Phosphoribosyl-N-formylglycinamide. 10-Formyltetrahydrofolate + 5'-Phosphoribosylglycinamide <=> Tetrahydrofolate + 5'-Phosphoribosyl-N-formylglycinamide (R04325, EC 2.1.2.2). Catalysed by phosphoribosylglycinamide formyltransferase 1: MCB1EB_2027.
- 5'-Phosphoribosyl-N-formylglycinamide <=> 2-(Formamido)-N1-(5'-phosphoribosyl)acetamidine. ATP + 5'-Phosphoribosyl-N-formylglycinamide + L-Glutamine + H2O <=> ADP + Orthophosphate + 2-(Formamido)-N1-(5'-phosphoribosyl)acetamidine + L-Glutamate (R04463, EC 6.3.5.3). Catalysed by phosphoribosylformylglycinamidine synthase: MCB1EB_1251.
- 2-(Formamido)-N1-(5'-phosphoribosyl)acetamidine <=> Aminoimidazole ribotide. ATP + 2-(Formamido)-N1-(5'-phosphoribosyl)acetamidine <=> ADP + Orthophosphate + Aminoimidazole ribotide (R04208, EC 6.3.3.1). Catalysed by phosphoribosylformylglycinamidine cyclo-ligase: MCB1EB_2172.
- Aminoimidazole ribotide <=> 5-Carboxyamino-1-(5-phospho-D-ribosyl)imidazole. ATP + Aminoimidazole ribotide + HCO3- <=> ADP + Orthophosphate + 5-Carboxyamino-1-(5-phospho-D-ribosyl)imidazole (R07404, EC 6.3.4.18). Catalysed by 5-(carboxyamino)imidazole ribonucleotide synthase: MCB1EB_1966.
- 5-Carboxyamino-1-(5-phospho-D-ribosyl)imidazole <=> 1-(5-Phospho-D-ribosyl)-5-amino-4-imidazolecarboxylate (R07405, EC 5.4.99.18). Catalysed by 5-(carboxyamino)imidazole ribonucleotide mutase: MCB1EB_1967.
- 1-(5-Phospho-D-ribosyl)-5-amino-4-imidazolecarboxylate <=> 1-(5'-Phosphoribosyl)-5-amino-4-(N-succinocarboxamide)-imidazole. ATP + 1-(5-Phospho-D-ribosyl)-5-amino-4-imidazolecarboxylate + L-Aspartate <=> ADP + Orthophosphate + 1-(5'-Phosphoribosyl)-5-amino-4-(N-succinocarboxamide)-imidazole (R04591, EC 6.3.2.6). Catalysed by phosphoribosylaminoimidazole-succinocarboxamide synthase: MCB1EB_1968.
- 1-(5'-Phosphoribosyl)-5-amino-4-(N-succinocarboxamide)-imidazole <=> 1-(5'-Phosphoribosyl)-5-amino-4-imidazolecarboxamide. 1-(5'-Phosphoribosyl)-5-amino-4-(N-succinocarboxamide)-imidazole <=> Fumarate + 1-(5'-Phosphoribosyl)-5-amino-4-imidazolecarboxamide (R04559, EC 4.3.2.2). Catalysed by adenylosuccinate lyase: MCB1EB_1990.
- 1-(5'-Phosphoribosyl)-5-amino-4-imidazolecarboxamide <=> 1-(5'-Phosphoribosyl)-5-formamido-4-imidazolecarboxamide. 10-Formyltetrahydrofolate + 1-(5'-Phosphoribosyl)-5-amino-4-imidazolecarboxamide <=> Tetrahydrofolate + 1-(5'-Phosphoribosyl)-5-formamido-4-imidazolecarboxamide (R04560, EC 2.1.2.3). Catalysed by phosphoribosylaminoimidazolecarboxamide formyltransferase / IMP cyclohydrolase: MCB1EB_1942.
- 2-Octaprenyl-6-methoxy-1,4-benzoquinone <=> 2-Octaprenyl-3-methyl-6-methoxy-1,4-benzoquinone. 2-Octaprenyl-6-methoxy-1,4-benzoquinone + S-Adenosyl-L-methionine <=> 2-Octaprenyl-3-methyl-6-methoxy-1,4-benzoquinone + S-Adenosyl-L-homocysteine (R04990). Catalysed by demethylmenaquinone methyltransferase / 2-methoxy-6-polyprenyl-1,4-benzoquinol methylase: MCB1EB_0773.
- 2-Octaprenyl-3-methyl-5-hydroxy-6-methoxy-1,4-benzoquinone <=> Ubiquinone-8. 2-Octaprenyl-3-methyl-5-hydroxy-6-methoxy-1,4-benzoquinone + S-Adenosyl-L-methionine <=> Ubiquinone-8 + S-Adenosyl-L-homocysteine (R05614, EC 2.1.1.64). Catalysed by 2-polyprenyl-6-hydroxyphenyl methylase / 3-demethylubiquinone-9 3-methyltransferase: MCB1EB_1767.
- UDP-glucose <=> D-Glucose 1-phosphate. UTP + D-Glucose 1-phosphate <=> Diphosphate + UDP-glucose (R00289, EC 2.7.7.9). Catalysed by UTP--glucose-1-phosphate uridylyltransferase: MCB1EB_0162.
- Enzyme N6-(dihydrolipoyl)lysine + NAD+ <=> Enzyme N6-(lipoyl)lysine + NADH + H+ (R07618, EC 1.8.1.4). Catalysed by dihydrolipoyl dehydrogenase: MCB1EB_1092, MCB1EB_1174.

Other genes on the map:
- MCB1EB_0635: fatty acid/phospholipid synthesis protein Plsx [K03621; EC 2.3.1.274]

This pathway is Biosynthesis of secondary metabolites - Mycoavidus cysteinexigens.
KEGG pathway mcys01110

Modules complete in this genome:
- Valine/isoleucine biosynthesis, pyruvate => valine / 2-oxobutanoate => isoleucine (M00019)
- Shikimate pathway, phosphoenolpyruvate + erythrose-4P => chorismate (M00022)
- Tryptophan biosynthesis, chorismate => tryptophan (M00023)
- Phenylalanine biosynthesis, chorismate => phenylpyruvate => phenylalanine (M00024)
- Histidine biosynthesis, PRPP => histidine (M00026)
- Ubiquinone biosynthesis, prokaryotes, chorismate (+ polyprenyl-PP) => ubiquinol (M00117)
- Threonine biosynthesis, aspartate => homoserine => threonine (M00018)
- Heme biosynthesis, plants and bacteria, glutamate => heme (M00121)
- Leucine biosynthesis, 2-oxoisovalerate => 2-oxoisocaproate (M00432)
- dTDP-L-Rha biosynthesis, Glc-1P => dTDP-L-Rha (M00793)
